Histidine metabolism - Rhizobium leguminosarum bv. trifolii WSM2304
KEGG pathway rlt00340
Organism: Rhizobium leguminosarum bv. trifolii WSM2304 (Prokaryotes > Bacteria > Alphaproteobacteria > Rhizobium)
Projected from a reference pathway through KEGG orthologs, so not all of it need apply to this organism.
Only part of this genome's gene assignments is listed here.
Class: Metabolism > Amino acid metabolism

[Histidine biosynthesis, PRPP => histidine (module M00026, complete in this genome)]
Step 1: 5-Phospho-alpha-D-ribose 1-diphosphate <=> 1-(5-Phospho-D-ribosyl)-ATP. 1-(5-Phospho-D-ribosyl)-ATP + Diphosphate <=> ATP + 5-Phospho-alpha-D-ribose 1-diphosphate (R01071, EC 2.4.2.17). Catalysed by ATP phosphoribosyltransferase: Rleg2_0466.
Step 2: 1-(5-Phospho-D-ribosyl)-ATP => Phosphoribosyl-AMP. 1-(5-Phospho-D-ribosyl)-ATP + H2O <=> Phosphoribosyl-AMP + Diphosphate (R04035, EC 3.6.1.31). Catalysed by phosphoribosyl-ATP pyrophosphohydrolase: Rleg2_3974.
Step 3: Phosphoribosyl-AMP => 5-(5-Phospho-D-ribosylaminoformimino)-1-(5-phosphoribosyl)-imidazole-4-carboxamide. Phosphoribosyl-AMP + H2O <=> 5-(5-Phospho-D-ribosylaminoformimino)-1-(5-phosphoribosyl)-imidazole-4-carboxamide (R04037, EC 3.5.4.19). Catalysed by phosphoribosyl-AMP cyclohydrolase: Rleg2_1850.
Step 4: 5-(5-Phospho-D-ribosylaminoformimino)-1-(5-phosphoribosyl)-imidazole-4-carboxamide <=> N-(5'-Phospho-D-1'-ribulosylformimino)-5-amino-1-(5''-phospho-D-ribosyl)-4-imidazolecarboxamide (R04640, EC 5.3.1.16). Catalysed by phosphoribosylformimino-5-aminoimidazole carboxamide ribotide isomerase: Rleg2_3976.
Step 5: N-(5'-Phospho-D-1'-ribulosylformimino)-5-amino-1-(5''-phospho-D-ribosyl)-4-imidazolecarboxamide => D-erythro-1-(Imidazol-4-yl)glycerol 3-phosphate. N-(5'-Phospho-D-1'-ribulosylformimino)-5-amino-1-(5''-phospho-D-ribosyl)-4-imidazolecarboxamide + L-Glutamine <=> D-erythro-1-(Imidazol-4-yl)glycerol 3-phosphate + 1-(5'-Phosphoribosyl)-5-amino-4-imidazolecarboxamide + L-Glutamate (R04558, EC 4.3.2.10). Catalysed by imidazole glycerol-phosphate synthase subunit HisF: Rleg2_3975; imidazole glycerol-phosphate synthase subunit HisH: Rleg2_3979.
Step 6: D-erythro-1-(Imidazol-4-yl)glycerol 3-phosphate => 3-(Imidazol-4-yl)-2-oxopropyl phosphate. D-erythro-1-(Imidazol-4-yl)glycerol 3-phosphate <=> 3-(Imidazol-4-yl)-2-oxopropyl phosphate + H2O (R03457, EC 4.2.1.19). Catalysed by imidazoleglycerol-phosphate dehydratase: Rleg2_3981.
Step 7: 3-(Imidazol-4-yl)-2-oxopropyl phosphate <=> L-Histidinol phosphate. L-Histidinol phosphate + 2-Oxoglutarate <=> 3-(Imidazol-4-yl)-2-oxopropyl phosphate + L-Glutamate (R03243, EC 2.6.1.9). Catalysed by histidinol-phosphate aminotransferase: Rleg2_0967, Rleg2_3580, Rleg2_3830.
Step 8: L-Histidinol phosphate => L-Histidinol. L-Histidinol phosphate + H2O <=> L-Histidinol + Orthophosphate (R03013, EC 3.1.3.15). Catalysed by histidinol-phosphatase: Rleg2_3323.
Step 9: L-Histidinol => L-Histidinal. L-Histidinol + NAD+ <=> L-Histidinal + NADH + H+ (R03012, EC 1.1.1.23). Catalysed by histidinol dehydrogenase: Rleg2_0239, Rleg2_5007.
Step 10: L-Histidinal => L-Histidine. L-Histidinal + H2O + NAD+ <=> L-Histidine + NADH + H+ (R01163, EC 1.1.1.23). Catalysed by histidinol dehydrogenase: Rleg2_0239, Rleg2_5007.

[Histidine degradation, histidine => N-formiminoglutamate => glutamate (module M00045, complete in this genome)]
Step 1: L-Histidine => Urocanate. L-Histidine <=> Urocanate + Ammonia (R01168, EC 4.3.1.3). Catalysed by histidine ammonia-lyase: Rleg2_4365, Rleg2_5918, Rleg2_5927.
Step 2: Urocanate => 4-Imidazolone-5-propanoate. 4-Imidazolone-5-propanoate <=> Urocanate + H2O (R02914, EC 4.2.1.49). Catalysed by urocanate hydratase: Rleg2_4360, Rleg2_5930.
Step 3: 4-Imidazolone-5-propanoate => N-Formimino-L-glutamate. 4-Imidazolone-5-propanoate + H2O <=> N-Formimino-L-glutamate (R02288, EC 3.5.2.7). Catalysed by imidazolonepropionase: Rleg2_5926.
Step 4: N-Formimino-L-glutamate => N-Formyl-L-glutamate. N-Formimino-L-glutamate + H2O <=> N-Formyl-L-glutamate + Ammonia (R02286, EC 3.5.3.13). Catalysed by formimidoylglutamate deiminase: Rleg2_5925.
Step 5: N-Formyl-L-glutamate => L-Glutamate. N-Formyl-L-glutamate + H2O <=> Formate + L-Glutamate (R00525, EC 3.5.1.68). Catalysed by N-formylglutamate deformylase: Rleg2_5929.

[Further reactions]
  L-Glutamate + L-Cysteine => gamma-L-Glutamyl-L-cysteine. ATP + L-Glutamate + L-Cysteine <=> ADP + Orthophosphate + gamma-L-Glutamyl-L-cysteine (R00894, EC 6.3.2.2). Catalysed by glutamate---cysteine ligase: Rleg2_0441.
  Imidazole-4-acetaldehyde => Imidazole-4-acetate. Imidazole-4-acetaldehyde + NAD+ + H2O <=> Imidazole-4-acetate + NADH + H+ (R04065, EC 1.2.1.3). Catalysed by aldehyde dehydrogenase (NAD+): Rleg2_4420, Rleg2_4997, Rleg2_5299, Rleg2_6310.
  N-Methylhistamine => Methylimidazole acetaldehyde. N-Methylhistamine + H2O + Oxygen <=> Methylimidazole acetaldehyde + Ammonia + Hydrogen peroxide (R04674, EC 1.4.3.4). Catalysed by monoamine oxidase: Rleg2_5659.

[Modules complete in this genome]
  Histidine biosynthesis, PRPP => histidine (M00026)
  Histidine degradation, histidine => N-formiminoglutamate => glutamate (M00045)
